Biotin metabolism in Klebsiella pneumoniae hvKP1
Subsystem of AGORA2 Klebsiella pneumoniae hvKP1, a genome-scale metabolic model of Klebsiella pneumoniae hvKP1, version 2.01. It holds 19 reactions and 16 genes.
Reactions are grouped by the subsystem they have in other AGORA2 strains.

1. 8-amino-7-oxononanoate synthase, EC 2.3.1.47
   L-alanine + H+ + Pimeloyl-CoA <=> 8-Amino-7-oxononanoate + CO2 + CoA  (cytoplasm)

2. adenosylmethionine-8-amino-7-oxononanoate transaminase, EC 2.6.1.62
   8-Amino-7-oxononanoate + S-Adenosyl-L-methionine <=> S-Adenosyl-4-methylthio-2-oxobutanoate + 7,8-Diaminononanoate  (cytoplasm)
   Genes: 1267897.3.5058.peg

3. dethiobiotin synthase, EC 6.3.3.3
   ATP + CO2 + 7,8-Diaminononanoate => ADP + Dethiobiotin + 3 H+ + phosphate  (cytoplasm)
   Genes: 1267897.3.4249.peg or 1267897.3.82.peg

4. Biotin synthase, EC 2.8.1.6
   S-Adenosyl-L-methionine + Dethiobiotin + Sulfur => Biotin + 5-Deoxyadenosine + H+ + L-methionine  (cytoplasm)
   Genes: 1267897.3.5057.peg

5. Biotin-amide amidohydrolase
   Biotin amide + H2O <=> Biotin + Ammonium  (cytoplasm)
   Genes: G057_RS14620 or WP_004177969.1 or G057_RS10485

6. Biotin sulfoxide reductase, EC 1.-.-.-
   d-biotin d-sulfoxide + H+ + NADH => Biotin + H2O + NAD+  (cytoplasm)
   Genes: G057_RS02715 or WP_004212609.1 or G057_RS12525 or WP_004214572.1

7. Biotin sulfoxide reductase, EC 1.-.-.-
   d-biotin d-sulfoxide + H+ + NADPH => Biotin + H2O + NADP+  (cytoplasm)
   Genes: G057_RS02715 or G057_RS12525 or WP_004212609.1 or WP_004214572.1

8. biotin-carboxyl-carrier-protein:carbon-dioxide ligase (ADP-forming)
   Holocarboxylase (biotin covalent bound to Lys residue of apoC) + ATP + Bicarbonate => ADP + Carboxybiotin-carboxyl-carrier protein + H+ + phosphate  (cytoplasm)
   Genes: (G057_RS16530 and unknown gene and G057_RS16525 and G057_RS01725) or WP_004143002.1

9. Biotinidase (Biotin), EC 3.5.1.12
   Biocytin + H2O => Biotin + L-lysine  (cytoplasm)
   Genes: WP_004177969.1 or G057_RS14620 or G057_RS10485

10. Malonyl-CoA methyltransferase BioC, EC 2.1.1.197
   S-Adenosyl-L-methionine + Malonyl-CoA => S-Adenosyl-L-homocysteine + Malonyl-CoA methyl ester  (cytoplasm)

11. Malonyl-CoA condensation catalyzed by FabH
   H+ + Malonyl-[acyl-carrier protein] + Malonyl-CoA methyl ester => 3-ketoglutaryl-ACP methyl ester + CO2 + CoA  (cytoplasm)

12. 3-ketoacyl-ACP-reductase (FabG)
   3-ketoglutaryl-ACP methyl ester + H+ + NADPH => 3-hydroxyglutaryl-ACP methyl ester + NADP+  (cytoplasm)

13. 3-hydroxyacyl-ACP-dehydratase (FabZ)
   3-hydroxyglutaryl-ACP methyl ester => Enoylglutaryl-ACP methyl ester + H2O  (cytoplasm)

14. Enoyl-ACP-reductase (FabI)
   Enoylglutaryl-ACP methyl ester + H+ + NADPH => Glutaryl-ACP methyl ester + NADP+  (cytoplasm)

15. Glutaryl-ACP condensation catalyzed by FabB or FabF
   Glutaryl-ACP methyl ester + H+ + Malonyl-[acyl-carrier protein] => 3-ketopimeloyl-ACP methyl ester + acyl carrier protein + CO2  (cytoplasm)

16. 3-ketoacyl-ACP-reductase (FabG)
   3-ketopimeloyl-ACP methyl ester + H+ + NADPH => 3-hydroxypimeloyl-ACP methyl ester + NADP+  (cytoplasm)

17. 3-hydroxyacyl-ACP-dehydratase (FabZ)
   3-hydroxypimeloyl-ACP methyl ester => Enoylpimeloyl-ACP methyl ester + H2O  (cytoplasm)

18. Enoyl-ACP-reductase (FabI)
   Enoylpimeloyl-ACP methyl ester + H+ + NADPH => NADP+ + Pimeloyl-ACP methyl ester  (cytoplasm)

19. Cleavage of ester from pimeloyl-ACP methyl ester (BioH), EC 3.1.1.85
   H2O + Pimeloyl-ACP methyl ester => H+ + methanol + Pimeloyl-ACP  (cytoplasm)
   Genes: 1267897.3.521_4.peg